# Cardiolipin Biosynthesis CL(i-12:0/15:0/i-15:0/21:0) (SMP0311646)

Organism: Mus musculus
Category: Metabolite Pathway / Metabolic

## Summary
Cardiolipin (CL) is an important component of the inner mitochondrial membrane where it constitutes about 20% of the total lipid composition. It is essential for the optimal function of numerous enzymes that are involved in mitochondrial energy metabolism (Wikipedia). Cardiolipin biosynthesis occurs mainly in the mitochondria, but there also exists an alternative synthesis route for CDP-diacylglycerol that takes place in the endoplasmic reticulum. This second route may supplement this pathway. All membrane-localized enzymes are coloured dark green in the image. First, dihydroxyacetone phosphate (or glycerone phosphate) from glycolysis is used by the cytosolic enzyme glycerol-3-phosphate dehydrogenase [NAD(+)] to synthesize sn-glycerol 3-phosphate. Second, the mitochondrial outer membrane enzyme glycerol-3-phosphate acyltransferase esterifies an acyl-group to the sn-1 position of sn-glycerol 3-phosphate to form 1-acyl-sn-glycerol 3-phosphate (lysophosphatidic acid or LPA). Third, the enzyme 1-acyl-sn-glycerol-3-phosphate acyltransferase converts LPA into phosphatidic acid (PA or 1,2-diacyl-sn-glycerol 3-phosphate) by esterifying an acyl-group to the sn-2 position of the glycerol backbone. PA is then transferred to the inner mitochondrial membrane to continue cardiolipin synthesis. Fourth, magnesium-dependent phosphatidate cytidylyltransferase catalyzes the conversion of PA into CDP-diacylglycerol. Fifth, CDP-diacylglycerol--glycerol-3-phosphate 3-phosphatidyltransferase synthesizes phosphatidylglycerophosphate (PGP). Sixth, phosphatidylglycerophosphatase and protein-tyrosine phosphatase dephosphorylates PGP to form phosphatidylglycerol (PG). Last, cardiolipin synthase catalyzes the synthesis of cardiolipin by transferring a phosphatidyl group from a second CDP-diacylglycerol to PG. It requires a divalent metal cation cofactor.

## Reactions among these elements
1. Dihydroxyacetone phosphate + NADH => Glycerol 3-phosphate + NAD; enzyme: Glycerol-3-phosphate dehydrogenase [NAD(+)], cytoplasmic (Gpd1)
2. Isododecanoyl-CoA + Glycerol 3-phosphate => Coenzyme A + LysoPA(i-12:0/0:0); enzyme: Glycerol-3-phosphate acyltransferase

## Proteins
Glycerol-3-phosphate dehydrogenase [NAD(+)], cytoplasmic (Gpd1, P13707); Glycerol-3-phosphate dehydrogenase [NAD(+)], cytoplasmic (Gpd1, Q5DTS5); 1-Acyl-sn-glycerol-3-phosphate acyltransferase epsilon (Agpat5, Q9D1E8); 1-acyl-sn-glycerol-3-phosphate acyltransferase epsilon (Agpat5, Q8CGN6); Phosphatidate cytidylyltransferase 2 (Cds2, Q99L43); Phosphatidate cytidylyltransferase 2 (Cds2, Q6NSU1); CDP-diacylglycerol--glycerol-3-phosphate 3-phosphatidyltransferase, mitochondrial (Pgs1, Q8BHF7); CDP-diacylglycerol--glycerol-3-phosphate 3-phosphatidyltransferase, mitochondrial (Pgs1, Q8R4R7); Phosphatidylglycerophosphatase and protein-tyrosine phosphatase 1 (Ptpmt1, Q66GT5); Phosphatidylglycerophosphatase and protein-tyrosine phosphatase 1 (Ptpmt1, Q9D622); Glycerol-3-phosphate acyltransferase; Cardiolipin synthase

## Genes in the diagram
Gpam, Crls1

## Metabolites
Coenzyme A; Cytidine monophosphate; Cytidine triphosphate; Dihydroxyacetone phosphate; Glycerol 3-phosphate; Hydrogen Ion; Isododecanoyl-CoA; LysoPA(i-12:0/0:0); NAD; NADH; Pentadecanoyl-CoA; PG(16:0/16:0); Phosphate; Pyrophosphate; Water

## References
PMID 3027100, PMID 3755721, PMID 3015943, PMID 1721057, PMID 16682971, PMID 16141072